One subsystem of KBase model GCF_000725405.1, a genome-scale metabolic model of Dermacoccus nishinomiyaensis: 3 reactions and 3 genes.
The model file names no subsystems; reactions are grouped by the subsystem or pathway that their identifiers have in BiGG, VMH, KEGG or MetaCyc, so a group may be only a fragment of its pathway.

1. ATP:D-fructose-6-phosphate 1-phosphotransferase, EC 2.7.1.11
   ATP + D-fructose-6-phosphate ⇌ ADP + H+ + D-fructose-1,6-bisphosphate  (cytosol)
   Genes: HX89_RS02665
   KEGG R00756

2. D-Fructose-1,6-bisphosphate 1-phosphohydrolase, EC 3.1.3.11
   H2O + D-fructose-1,6-bisphosphate → Phosphate + D-fructose-6-phosphate  (cytosol)
   Genes: HX89_RS03835
   KEGG R00762

3. D-fructose-1,6-bisphosphate D-glyceraldehyde-3-phosphate-lyase (glycerone-phosphate-forming), EC 4.1.2.13
   D-fructose-1,6-bisphosphate ⇌ Glycerone-phosphate + Glyceraldehyde3-phosphate  (cytosol)
   Genes: HX89_RS11850
   KEGG R01068

Genes: HX89_RS02665, HX89_RS03835, HX89_RS11850

Subsystem: Methane metabolism